118 (SBRG/bigg_models): Cysteine Metabolism
Organism: an organism or community that the file does not name
14 reactions and 25 genes.

1. Alanyl aminopeptidase (cys-gly) (AMPTASECG), EC 3.4.11.1, 3.4.11.2, 3.4.11.23
   H2O + Cys-Gly → L-Cysteine + Glycine  (cytosol)
   Genes: B21_00235 or B21_00943 or B21_04090 or B21_02379

2. Cysteine Desulfhydrase (CYSDS), EC 4.4.1.1, 4.4.1.28, 4.4.1.8
   H2O + L-Cysteine → Ammonium + Hydrogen sulfide + Pyruvate  (cytosol)
   Genes: B21_03536 or B21_02831

3. Cysteine synthase (CYSS), EC 2.5.1.47, 2.5.1.65
   O-Acetyl-L-serine + Hydrogen sulfide → L-Cysteine + Acetate + H+  (cytosol)
   Genes: B21_02275 or B21_02282

4. D-cysteine desulfhydrase (CYSDDS), EC 4.4.1.15
   D-Cysteine + H2O → Ammonium + Hydrogen sulfide + Pyruvate  (cytosol)
   Genes: dcyD

5. L-cysteine sulfinic acid desulfurase (CYSSADS), EC 4.1.1.12, 4.4.1.1
   2 H+ + 3-Sulfino-L-alanine → L-Alanine + sulfur dioxide  (cytosol)
   Genes: B21_02622

6. 3-mercaptopyruvate sulfurtransferase (MCPST), EC 2.8.1.2
   Hydrogen cyanide + Mercaptopyruvate → Thiocyanate + H+ + Pyruvate  (cytosol)
   Genes: B21_02375

7. Sulfate adenyltransferase (SADT2), EC 2.7.7.4
   ATP + Sulfate + GTP + H2O → Diphosphate + Phosphate + GDP + Adenosine 5'-phosphosulfate  (cytosol)
   Genes: B21_02566 and B21_02567

8. Adenylyl-sulfate kinase (ADSK), EC 2.7.1.25
   ATP + Adenosine 5'-phosphosulfate → 3'-Phosphoadenylyl sulfate + ADP + H+  (cytosol)
   Genes: B21_02565

9. Phosphoadenylyl-sulfate reductase (thioredoxin) (PAPSR), EC 1.8.4.8
   Reduced thioredoxin + 3'-Phosphoadenylyl sulfate → Sulfite + Adenosine 3',5'-bisphosphate + Oxidized thioredoxin + 2 H+  (cytosol)
   Genes: (B21_02570 and B21_02440) or (B21_02570 and B21_03608)

10. 3',5'-bisphosphate nucleotidase (BPNT), EC 3.1.3.7, 3.1.3.97
   Adenosine 3',5'-bisphosphate + H2O → AMP + Phosphate  (cytosol)
   Genes: B21_04049

11. SULRi
   Sulfite + 3 Nicotinamide adenine dinucleotide phosphate - reduced + 5 H+ → Hydrogen sulfide + 3 Nicotinamide adenine dinucleotide phosphate + 3 H2O  (cytosol)
   Genes: B21_02571 and B21_02572

12. Phosphoadenylyl-sulfate reductase (glutaredoxin) (PAPSR2), EC 1.8.4.8
   3'-Phosphoadenylyl sulfate + glutaredoxin (reduced) → Sulfite + glutaredoxin (oxidized) + Adenosine 3',5'-bisphosphate + 2 H+  (cytosol)
   Genes: (B21_02570 and B21_00860) or (B21_02570 and B21_01068) or (B21_02570 and B21_01614) or (B21_02570 and B21_03419)

13. Serine O-acetyltransferase (SERAT), EC 2.3.1.30
   Acetyl-CoA + L-Serine ⇌ O-Acetyl-L-serine + Coenzyme A  (cytosol)
   Genes: B21_03416

14. S-sulfo-L-cysteine sulfite lyase (SCYSSL)
   2 Reduced glutathione + S-Sulfo-L-cysteine → Sulfite + H+ + Oxidized glutathione + L-Cysteine  (cytosol)